A KEGG organism pathway
Organism: Pengzhenrongella sicca (Prokaryotes > Bacteria > Actinomycetota > Pengzhenrongella) (part 3 of 7)
Projected from a reference pathway through KEGG orthologs, so not all of it need apply to this organism.

Reaction sequence 42
11. Dihydropteroate <=> Dihydrofolate. ATP + Dihydropteroate + L-Glutamate <=> ADP + Orthophosphate + Dihydrofolate (R02237, EC 6.3.2.12, 6.3.2.17). Catalysed by dihydrofolate synthase / folylpolyglutamate synthase: J4E96_06015.
12. Dihydrofolate <=> Tetrahydrofolate. Tetrahydrofolate + NAD+ <=> Dihydrofolate + NADH + H+ (R00936, EC 1.5.1.3). Catalysed by dihydrofolate reductase: J4E96_06425. Alternatively: Tetrahydrofolate + NADP+ <=> Dihydrofolate + NADPH + H+ (R00939, EC 1.5.1.3). Catalysed by dihydrofolate reductase: J4E96_06425.

Reaction sequence 43 (genes listed for only part of it)
1. 5-Phospho-alpha-D-ribose 1-diphosphate + L-Glutamine <=> 5-Phosphoribosylamine. 5-Phosphoribosylamine + Diphosphate + L-Glutamate <=> L-Glutamine + 5-Phospho-alpha-D-ribose 1-diphosphate + H2O (R01072, EC 2.4.2.14). Catalysed by amidophosphoribosyltransferase: J4E96_00990.
2. 5-Phosphoribosylamine <=> 5'-Phosphoribosylglycinamide. ATP + 5-Phosphoribosylamine + Glycine <=> ADP + Orthophosphate + 5'-Phosphoribosylglycinamide (R04144, EC 6.3.4.13). Catalysed by phosphoribosylamine---glycine ligase: purD (J4E96_00780).
3. 5'-Phosphoribosylglycinamide <=> 5'-Phosphoribosyl-N-formylglycinamide. 10-Formyltetrahydrofolate + 5'-Phosphoribosylglycinamide <=> Tetrahydrofolate + 5'-Phosphoribosyl-N-formylglycinamide (R04325, EC 2.1.2.2). Catalysed by phosphoribosylglycinamide formyltransferase 1: J4E96_02815. Alternatively: Formate + ATP + 5'-Phosphoribosylglycinamide <=> ADP + Orthophosphate + 5'-Phosphoribosyl-N-formylglycinamide (R06974, EC 6.3.1.21). Catalysed by phosphoribosylglycinamide formyltransferase 2: purT (J4E96_03915).
4. 5'-Phosphoribosyl-N-formylglycinamide <=> 2-(Formamido)-N1-(5'-phosphoribosyl)acetamidine. ATP + 5'-Phosphoribosyl-N-formylglycinamide + L-Glutamine + H2O <=> ADP + Orthophosphate + 2-(Formamido)-N1-(5'-phosphoribosyl)acetamidine + L-Glutamate (R04463, EC 6.3.5.3). Catalysed by phosphoribosylformylglycinamidine synthase subunit PurS: purS (J4E96_00795); phosphoribosylformylglycinamidine synthase subunit PurQ / glutaminase: purQ (J4E96_00800); phosphoribosylformylglycinamidine synthase subunit PurL: purL (J4E96_00965).
5. 2-(Formamido)-N1-(5'-phosphoribosyl)acetamidine <=> Aminoimidazole ribotide. ATP + 2-(Formamido)-N1-(5'-phosphoribosyl)acetamidine <=> ADP + Orthophosphate + Aminoimidazole ribotide (R04208, EC 6.3.3.1). Catalysed by phosphoribosylformylglycinamidine cyclo-ligase: J4E96_00995.
6. Aminoimidazole ribotide <=> 5-Carboxyamino-1-(5-phospho-D-ribosyl)imidazole. ATP + Aminoimidazole ribotide + HCO3- <=> ADP + Orthophosphate + 5-Carboxyamino-1-(5-phospho-D-ribosyl)imidazole (R07404, EC 6.3.4.18). Catalysed by 5-(carboxyamino)imidazole ribonucleotide synthase: J4E96_04200.
7. 5-Carboxyamino-1-(5-phospho-D-ribosyl)imidazole <=> 1-(5-Phospho-D-ribosyl)-5-amino-4-imidazolecarboxylate (R07405, EC 5.4.99.18). Catalysed by 5-(carboxyamino)imidazole ribonucleotide mutase: purE (J4E96_04210).
8. 1-(5-Phospho-D-ribosyl)-5-amino-4-imidazolecarboxylate <=> 1-(5'-Phosphoribosyl)-5-amino-4-(N-succinocarboxamide)-imidazole. Reaction R04591. No gene is listed for this step.
9. 1-(5'-Phosphoribosyl)-5-amino-4-(N-succinocarboxamide)-imidazole <=> 1-(5'-Phosphoribosyl)-5-amino-4-imidazolecarboxamide. 1-(5'-Phosphoribosyl)-5-amino-4-(N-succinocarboxamide)-imidazole <=> Fumarate + 1-(5'-Phosphoribosyl)-5-amino-4-imidazolecarboxamide (R04559, EC 4.3.2.2). Catalysed by adenylosuccinate lyase: purB.
10. 1-(5'-Phosphoribosyl)-5-amino-4-imidazolecarboxamide <=> 1-(5'-Phosphoribosyl)-5-formamido-4-imidazolecarboxamide. 10-Formyltetrahydrofolate + 1-(5'-Phosphoribosyl)-5-amino-4-imidazolecarboxamide <=> Tetrahydrofolate + 1-(5'-Phosphoribosyl)-5-formamido-4-imidazolecarboxamide (R04560, EC 2.1.2.3). Catalysed by phosphoribosylaminoimidazolecarboxamide formyltransferase / IMP cyclohydrolase: purH (J4E96_02820).
11. 1-(5'-Phosphoribosyl)-5-formamido-4-imidazolecarboxamide <=> IMP. IMP + H2O <=> 1-(5'-Phosphoribosyl)-5-formamido-4-imidazolecarboxamide (R01127, EC 3.5.4.10). Catalysed by phosphoribosylaminoimidazolecarboxamide formyltransferase / IMP cyclohydrolase: purH.

Reaction sequence 44 (genes listed for only part of it)
1. Acetyl-CoA <=> Pyruvate. Reaction R01196 or R10866. No gene is listed for this step.
2. Pyruvate <=> Phosphoenolpyruvate. ATP + Pyruvate + H2O <=> AMP + Phosphoenolpyruvate + Orthophosphate (R00199, EC 2.7.9.2). Catalysed by pyruvate, water dikinase: J4E96_14160, J4E96_14180. Alternatively: ATP + Pyruvate + Orthophosphate <=> AMP + Phosphoenolpyruvate + Diphosphate (R00206, EC 2.7.9.1). Catalysed by pyruvate, orthophosphate dikinase: J4E96_12875, J4E96_12935.
3. Phosphoenolpyruvate <=> Oxaloacetate. Orthophosphate + Oxaloacetate <=> H2O + Phosphoenolpyruvate + CO2 (R00345, EC 4.1.1.31). Catalysed by phosphoenolpyruvate carboxylase: J4E96_12580.
* Alternative to steps 2-3: Pyruvate <=> Oxaloacetate. ATP + Pyruvate + HCO3- <=> ADP + Orthophosphate + Oxaloacetate (R00344, EC 6.4.1.1). Catalysed by pyruvate carboxylase: J4E96_10475.
4. Oxaloacetate <=> (S)-Malate. Reaction R00342 (J4E96_02845, J4E96_08380), as in step 10 of reaction sequence 2.
5. (S)-Malate <=> Fumarate. Reaction R01082 (J4E96_07785, J4E96_16180), as in step 9 of reaction sequence 2.
6. Fumarate <=> Succinate. Reaction R02164 (J4E96_15905, J4E96_15910, sdhC, J4E96_15900, frdA, J4E96_07795, J4E96_07800, J4E96_07805), as in step 8 of reaction sequence 2.
7. Succinate <=> Succinyl-CoA. Reaction R00405 (sucD, sucC), as in step 7 of reaction sequence 2.
8. Succinyl-CoA <=> 2-Oxoglutarate. Reaction R01197. No gene is listed for this step.
9. 2-Oxoglutarate <=> Isocitrate. Reaction R00267 (J4E96_02840), as in step 3 of reaction sequence 2.
10. Isocitrate <=> cis-Aconitate. Reaction R01900 (J4E96_13185), as in step 2 of reaction sequence 2.
11. cis-Aconitate <=> Citrate. Reaction R01325 (J4E96_13185), as in step 2 of reaction sequence 2.
12. Citrate <=> (3S)-Citryl-CoA. Reaction R01322. No gene is listed for this step.
13. (3S)-Citryl-CoA <=> Oxaloacetate + Acetyl-CoA. Reaction R00354. No gene is listed for this step.

Reaction sequence 45 (genes listed for only part of it)
1. L-Glutamate <=> L-Glutamyl-tRNA(Glu). tRNA(Glu) + L-Glutamate + ATP <=> L-Glutamyl-tRNA(Glu) + Diphosphate + AMP (R05578, EC 6.1.1.17). Catalysed by glutamyl-tRNA synthetase: J4E96_15120.
2. L-Glutamyl-tRNA(Glu) <=> (S)-4-Amino-5-oxopentanoate. Reaction R04109 (J4E96_19715), as in step 1 of reaction sequence 8.
3. (S)-4-Amino-5-oxopentanoate <=> 5-Aminolevulinate. Reaction R02272 (J4E96_03760, hemL), as in step 2 of reaction sequence 8.
4. 5-Aminolevulinate <=> Porphobilinogen. Reaction R00036 (hemB), as in step 3 of reaction sequence 8.
5. Porphobilinogen <=> Hydroxymethylbilane. Reaction R00084 (hemC), as in step 4 of reaction sequence 8.
6. Hydroxymethylbilane <=> Uroporphyrinogen III. Reaction R03165 (J4E96_12760, J4E96_19735), as in step 5 of reaction sequence 8.
7. Uroporphyrinogen III <=> Coproporphyrinogen III. Reaction R03197 (hemE), as in step 6 of reaction sequence 8.
8. Coproporphyrinogen III <=> Protoporphyrinogen IX. Reaction R03220 or R06895. No gene is listed for this step.
9. Protoporphyrinogen IX <=> Protoporphyrin. Protoporphyrinogen IX + 3 Oxygen <=> Protoporphyrin + 3 Hydrogen peroxide (R03222, EC 1.3.3.4). Catalysed by protoporphyrinogen/coproporphyrinogen III oxidase: J4E96_19725. Alternatively: Protoporphyrinogen IX + 3 Quinone <=> Protoporphyrin + 3 Hydroquinone (R09489, EC 1.3.5.3). Catalysed by menaquinone-dependent protoporphyrinogen oxidase: J4E96_04090, J4E96_13595.
10. Protoporphyrin <=> Heme. Protoporphyrin + Fe2+ <=> Heme + 2 H+ (R00310, EC 4.98.1.1). Catalysed by protoporphyrin/coproporphyrin ferrochelatase: J4E96_04095.

Reaction sequence 46 (genes listed for only part of it)
1. GTP <=> 2,5-Diamino-6-(5-phospho-D-ribosylamino)pyrimidin-4(3H)-one. GTP + 4 H2O <=> Formate + 2,5-Diamino-6-(5-phospho-D-ribosylamino)pyrimidin-4(3H)-one + 2 Orthophosphate (R00425, EC 3.5.4.25). Catalysed by 3,4-dihydroxy 2-butanone 4-phosphate synthase / GTP cyclohydrolase II: ribB (J4E96_10345).
2. 2,5-Diamino-6-(5-phospho-D-ribosylamino)pyrimidin-4(3H)-one <=> 5-Amino-6-(5'-phosphoribosylamino)uracil. 2,5-Diamino-6-(5-phospho-D-ribosylamino)pyrimidin-4(3H)-one + H2O <=> 5-Amino-6-(5'-phosphoribosylamino)uracil + Ammonia (R03459, EC 3.5.4.26). Catalysed by diaminohydroxyphosphoribosylaminopyrimidine deaminase / 5-amino-6-(5-phosphoribosylamino)uracil reductase: ribD (J4E96_10335).
3. 5-Amino-6-(5'-phosphoribosylamino)uracil <=> 5-Amino-6-(5'-phospho-D-ribitylamino)uracil. 5-Amino-6-(5'-phospho-D-ribitylamino)uracil + NADP+ <=> 5-Amino-6-(5'-phosphoribosylamino)uracil + NADPH + H+ (R03458, EC 1.1.1.193). Catalysed by diaminohydroxyphosphoribosylaminopyrimidine deaminase / 5-amino-6-(5-phosphoribosylamino)uracil reductase: ribD.
4. 5-Amino-6-(5'-phospho-D-ribitylamino)uracil <=> 5-Amino-6-(1-D-ribitylamino)uracil. Reaction R07280. No gene is listed for this step.
5. New starting compound: D-Ribulose 5-phosphate <=> L-3,4-Dihydroxybutan-2-one 4-phosphate. D-Ribulose 5-phosphate <=> L-3,4-Dihydroxybutan-2-one 4-phosphate + Formate (R07281, EC 4.1.99.12). Catalysed by 3,4-dihydroxy 2-butanone 4-phosphate synthase / GTP cyclohydrolase II: ribB.
6. 5-Amino-6-(1-D-ribitylamino)uracil + L-3,4-Dihydroxybutan-2-one 4-phosphate <=> 6,7-Dimethyl-8-(D-ribityl)lumazine. 5-Amino-6-(1-D-ribitylamino)uracil + L-3,4-Dihydroxybutan-2-one 4-phosphate <=> 6,7-Dimethyl-8-(D-ribityl)lumazine + 2 H2O + Orthophosphate (R04457, EC 2.5.1.78). Catalysed by 6,7-dimethyl-8-ribityllumazine synthase: J4E96_10350.
7. 6,7-Dimethyl-8-(D-ribityl)lumazine <=> Riboflavin. 2 6,7-Dimethyl-8-(D-ribityl)lumazine <=> Riboflavin + 5-Amino-6-(1-D-ribitylamino)uracil (R00066, EC 2.5.1.9). Catalysed by riboflavin synthase: J4E96_10340.
8. Riboflavin <=> FMN. ATP + Riboflavin <=> ADP + FMN (R00549, EC 2.7.1.26). Catalysed by riboflavin kinase / FMN adenylyltransferase: J4E96_06365.
9. FMN <=> FAD. ATP + FMN <=> Diphosphate + FAD (R00161, EC 2.7.7.2). Catalysed by riboflavin kinase / FMN adenylyltransferase: J4E96_06365.

Reaction sequence 47 (genes listed for only part of it)
1. Oxaloacetate <=> Phosphoenolpyruvate. GTP + Oxaloacetate <=> GDP + Phosphoenolpyruvate + CO2 (R00431, EC 4.1.1.32). Catalysed by phosphoenolpyruvate carboxykinase (GTP): J4E96_00775. Alternatively: ITP + Oxaloacetate <=> IDP + Phosphoenolpyruvate + CO2 (R00726, EC 4.1.1.32). Catalysed by phosphoenolpyruvate carboxykinase (GTP): J4E96_00775.
2. Phosphoenolpyruvate <=> 2-Phospho-D-glycerate. Reaction R00658 (eno), as in step 9 of reaction sequence 4.
3. 2-Phospho-D-glycerate <=> 3-Phospho-D-glycerate. Reaction R01518 (J4E96_01835), as in step 8 of reaction sequence 4.
4. 3-Phospho-D-glycerate <=> 3-Phospho-D-glyceroyl phosphate. Reaction R01512 (J4E96_09540), as in step 7 of reaction sequence 4.
5. 3-Phospho-D-glyceroyl phosphate <=> D-Glyceraldehyde 3-phosphate. Reaction R01061 (gap), as in step 6 of reaction sequence 4.
6. D-Glyceraldehyde 3-phosphate <=> Glycerone phosphate. Reaction R01015 (J4E96_09545), as in step 5 of reaction sequence 4.
7. Glycerone phosphate + D-Glyceraldehyde 3-phosphate <=> D-Fructose 1,6-bisphosphate. Reaction R01068 (fbaA, J4E96_08370, J4E96_08895, J4E96_14640, J4E96_11100), as in step 4 of reaction sequence 4.
8. D-Fructose 1,6-bisphosphate <=> D-Fructose 6-phosphate. Reaction R00762. No gene is listed for this step.

Reaction sequence 48 (genes listed for only part of it)
1. D-Glyceraldehyde 3-phosphate + Pyruvate <=> 1-Deoxy-D-xylulose 5-phosphate. Pyruvate + D-Glyceraldehyde 3-phosphate <=> 1-Deoxy-D-xylulose 5-phosphate + CO2 (R05636, EC 2.2.1.7). Catalysed by 1-deoxy-D-xylulose-5-phosphate synthase: J4E96_13130.
2. 1-Deoxy-D-xylulose 5-phosphate <=> 2-C-Methyl-D-erythritol 4-phosphate. 2-C-Methyl-D-erythritol 4-phosphate + NADP+ <=> 1-Deoxy-D-xylulose 5-phosphate + NADPH + H+ (R05688, EC 1.1.1.267). Catalysed by 1-deoxy-D-xylulose-5-phosphate reductoisomerase: J4E96_06230.
3. 2-C-Methyl-D-erythritol 4-phosphate <=> 4-(Cytidine 5'-diphospho)-2-C-methyl-D-erythritol. 2-C-Methyl-D-erythritol 4-phosphate + CTP <=> 4-(Cytidine 5'-diphospho)-2-C-methyl-D-erythritol + Diphosphate (R05633, EC 2.7.7.60). Catalysed by 2-C-methyl-D-erythritol 4-phosphate cytidylyltransferase: ispD (J4E96_01885).
4. 4-(Cytidine 5'-diphospho)-2-C-methyl-D-erythritol <=> 2-Phospho-4-(cytidine 5'-diphospho)-2-C-methyl-D-erythritol. 4-(Cytidine 5'-diphospho)-2-C-methyl-D-erythritol + ATP <=> 2-Phospho-4-(cytidine 5'-diphospho)-2-C-methyl-D-erythritol + ADP (R05634, EC 2.7.1.148). Catalysed by 4-diphosphocytidyl-2-C-methyl-D-erythritol kinase: J4E96_16560.
5. 2-Phospho-4-(cytidine 5'-diphospho)-2-C-methyl-D-erythritol <=> 2-C-Methyl-D-erythritol 2,4-cyclodiphosphate. 2-Phospho-4-(cytidine 5'-diphospho)-2-C-methyl-D-erythritol <=> 2-C-Methyl-D-erythritol 2,4-cyclodiphosphate + CMP (R05637, EC 4.6.1.12). Catalysed by 2-C-methyl-D-erythritol 2,4-cyclodiphosphate synthase: J4E96_01890.
6. 2-C-Methyl-D-erythritol 2,4-cyclodiphosphate <=> 1-Hydroxy-2-methyl-2-butenyl 4-diphosphate. 2-C-Methyl-D-erythritol 2,4-cyclodiphosphate + 2 Reduced ferredoxin <=> 1-Hydroxy-2-methyl-2-butenyl 4-diphosphate + H2O + 2 Oxidized ferredoxin (R08689, EC 1.17.7.1). Catalysed by (E)-4-hydroxy-3-methylbut-2-enyl-diphosphate synthase: ispG (J4E96_06295). Alternatively: 1-Hydroxy-2-methyl-2-butenyl 4-diphosphate + H2O + Oxidized flavodoxin <=> 2-C-Methyl-D-erythritol 2,4-cyclodiphosphate + Reduced flavodoxin (R10859, EC 1.17.7.3). Catalysed by (E)-4-hydroxy-3-methylbut-2-enyl-diphosphate synthase: ispG.
7. 1-Hydroxy-2-methyl-2-butenyl 4-diphosphate <=> Isopentenyl diphosphate. 1-Hydroxy-2-methyl-2-butenyl 4-diphosphate + 2 Reduced ferredoxin + 2 H+ <=> Isopentenyl diphosphate + 2 Oxidized ferredoxin + H2O (R05884, EC 1.17.7.4). Catalysed by 4-hydroxy-3-methylbut-2-en-1-yl diphosphate reductase: J4E96_16155.
8. Isopentenyl diphosphate <=> Dimethylallyl diphosphate. Reaction R01123. No gene is listed for this step.

Reaction sequence 49 (genes listed for only part of it)
1. Chorismate <=> Isochorismate (R01717, EC 5.4.4.2). Catalysed by menaquinone-specific isochorismate synthase: J4E96_17855.
2. Isochorismate <=> 2-Succinyl-5-enolpyruvyl-6-hydroxy-3-cyclohexene-1-carboxylate. Isochorismate + 2-Oxoglutarate <=> 2-Succinyl-5-enolpyruvyl-6-hydroxy-3-cyclohexene-1-carboxylate + CO2 (R08165, EC 2.2.1.9). Catalysed by 2-succinyl-5-enolpyruvyl-6-hydroxy-3-cyclohexene-1-carboxylate synthase: menD (J4E96_17875).
3. 2-Succinyl-5-enolpyruvyl-6-hydroxy-3-cyclohexene-1-carboxylate <=> (1R,6R)-6-Hydroxy-2-succinylcyclohexa-2,4-diene-1-carboxylate. Reaction R08166. No gene is listed for this step.
4. (1R,6R)-6-Hydroxy-2-succinylcyclohexa-2,4-diene-1-carboxylate <=> 2-Succinylbenzoate. 2-Succinylbenzoate + H2O <=> (1R,6R)-6-Hydroxy-2-succinylcyclohexa-2,4-diene-1-carboxylate (R04031, EC 4.2.1.113). Catalysed by o-succinylbenzoate synthase: J4E96_17880.
5. 2-Succinylbenzoate <=> 2-Succinylbenzoyl-CoA. ATP + 2-Succinylbenzoate + CoA <=> AMP + Diphosphate + 2-Succinylbenzoyl-CoA (R04030, EC 6.2.1.26). Catalysed by o-succinylbenzoate---CoA ligase: menE (J4E96_17900).
6. 2-Succinylbenzoyl-CoA <=> 1,4-Dihydroxy-2-naphthoyl-CoA. 2-Succinylbenzoyl-CoA <=> 1,4-Dihydroxy-2-naphthoyl-CoA + H2O (R07263, EC 4.1.3.36). Catalysed by naphthoate synthase: J4E96_17885.
7. 1,4-Dihydroxy-2-naphthoyl-CoA <=> 1,4-Dihydroxy-2-naphthoate. Reaction R07262. No gene is listed for this step.
8. 1,4-Dihydroxy-2-naphthoate + all-trans-Polyprenyl diphosphate <=> Demethylmenaquinol. all-trans-Polyprenyl diphosphate + 1,4-Dihydroxy-2-naphthoate <=> Demethylmenaquinol + Diphosphate + CO2 (R10757, EC 2.5.1.74). Catalysed by 1,4-dihydroxy-2-naphthoate polyprenyltransferase: J4E96_17905.
9. Demethylmenaquinol <=> Menaquinol. Demethylmenaquinol + S-Adenosyl-L-methionine <=> Menaquinol + S-Adenosyl-L-homocysteine (R09736, EC 2.1.1.163). Catalysed by demethylmenaquinone methyltransferase / 2-methoxy-6-polyprenyl-1,4-benzoquinol methylase: J4E96_17850.

Reaction sequence 50 (genes listed for only part of it)
1. Phosphoenolpyruvate + D-Erythrose 4-phosphate <=> 2-Dehydro-3-deoxy-D-arabino-heptonate 7-phosphate. Phosphoenolpyruvate + D-Erythrose 4-phosphate + H2O <=> 2-Dehydro-3-deoxy-D-arabino-heptonate 7-phosphate + Orthophosphate (R01826, EC 2.5.1.54). Catalysed by 3-deoxy-7-phosphoheptulonate synthase: J4E96_13340.
2. 2-Dehydro-3-deoxy-D-arabino-heptonate 7-phosphate <=> 3-Dehydroquinate. 2-Dehydro-3-deoxy-D-arabino-heptonate 7-phosphate <=> 3-Dehydroquinate + Orthophosphate (R03083, EC 4.2.3.4). Catalysed by 3-dehydroquinate synthase: J4E96_10210.
3. 3-Dehydroquinate <=> 3-Dehydroshikimate. 3-Dehydroquinate <=> 3-Dehydroshikimate + H2O (R03084, EC 4.2.1.10). Catalysed by 3-dehydroquinate dehydratase II: J4E96_10215.
4. 3-Dehydroshikimate <=> Shikimate. Reaction R02413. No gene is listed for this step.
5. Shikimate <=> Shikimate 3-phosphate. ATP + Shikimate <=> ADP + Shikimate 3-phosphate (R02412, EC 2.7.1.71). Catalysed by shikimate kinase: J4E96_10205.
6. Shikimate 3-phosphate <=> 5-O-(1-Carboxyvinyl)-3-phosphoshikimate. Phosphoenolpyruvate + Shikimate 3-phosphate <=> Orthophosphate + 5-O-(1-Carboxyvinyl)-3-phosphoshikimate (R03460, EC 2.5.1.19). Catalysed by 3-phosphoshikimate 1-carboxyvinyltransferase: aroA (J4E96_04640).
7. 5-O-(1-Carboxyvinyl)-3-phosphoshikimate <=> Chorismate. 5-O-(1-Carboxyvinyl)-3-phosphoshikimate <=> Chorismate + Orthophosphate (R01714, EC 4.2.3.5). Catalysed by chorismate synthase: aroC (J4E96_11385).

Reaction sequence 51
1. Chorismate <=> Anthranilate. Chorismate + Ammonia <=> Anthranilate + Pyruvate + H2O (R00985, EC 4.1.3.27). Catalysed by anthranilate synthase component I: J4E96_07565. Alternatively: Chorismate + L-Glutamine <=> Anthranilate + Pyruvate + L-Glutamate (R00986, EC 4.1.3.27). Catalysed by anthranilate synthase component I: J4E96_07565.
2. Anthranilate <=> N-(5-Phospho-D-ribosyl)anthranilate. N-(5-Phospho-D-ribosyl)anthranilate + Diphosphate <=> Anthranilate + 5-Phospho-alpha-D-ribose 1-diphosphate (R01073, EC 2.4.2.18). Catalysed by anthranilate phosphoribosyltransferase: trpD (J4E96_13425).
3. N-(5-Phospho-D-ribosyl)anthranilate <=> 1-(2-Carboxyphenylamino)-1-deoxy-D-ribulose 5-phosphate (R03509, EC 5.3.1.24). Catalysed by phosphoribosyl isomerase A: priA.
4. 1-(2-Carboxyphenylamino)-1-deoxy-D-ribulose 5-phosphate <=> Indoleglycerol phosphate. 1-(2-Carboxyphenylamino)-1-deoxy-D-ribulose 5-phosphate <=> Indoleglycerol phosphate + CO2 + H2O (R03508, EC 4.1.1.48). Catalysed by indole-3-glycerol phosphate synthase: trpC (J4E96_07590).
5. Indoleglycerol phosphate <=> L-Tryptophan. L-Serine + Indoleglycerol phosphate <=> L-Tryptophan + D-Glyceraldehyde 3-phosphate + H2O (R02722, EC 4.2.1.20). Catalysed by tryptophan synthase alpha chain: J4E96_07600; tryptophan synthase beta chain: trpB (J4E96_07595).

Reaction sequence 52
1. L-Glutamine <=> Carbamoyl phosphate. Reaction R00575 (carB, carA), as in step 2 of reaction sequence 14.
2. Carbamoyl phosphate <=> N-Carbamoyl-L-aspartate. Carbamoyl phosphate + L-Aspartate <=> Orthophosphate + N-Carbamoyl-L-aspartate (R01397, EC 2.1.3.2). Catalysed by aspartate carbamoyltransferase catalytic subunit: J4E96_10255.
3. N-Carbamoyl-L-aspartate <=> (S)-Dihydroorotate. (S)-Dihydroorotate + H2O <=> N-Carbamoyl-L-aspartate (R01993, EC 3.5.2.3). Catalysed by dihydroorotase: J4E96_10260.
4. (S)-Dihydroorotate <=> Orotate. (S)-Dihydroorotate + Quinone <=> Orotate + Hydroquinone (R01868, EC 1.3.5.2). Catalysed by dihydroorotate dehydrogenase: J4E96_13525.
5. Orotate + 5-Phospho-alpha-D-ribose 1-diphosphate <=> Orotidine 5'-phosphate. Orotidine 5'-phosphate + Diphosphate <=> Orotate + 5-Phospho-alpha-D-ribose 1-diphosphate (R01870, EC 2.4.2.10). Catalysed by orotate phosphoribosyltransferase: J4E96_00700.
6. Orotidine 5'-phosphate <=> UMP. Orotidine 5'-phosphate <=> UMP + CO2 (R00965, EC 4.1.1.23). Catalysed by orotidine-5'-phosphate decarboxylase: pyrF (J4E96_10280).

Reaction sequence 53 (genes listed for only part of it)
1. D-Glucose 1-phosphate <=> ADP-glucose. ATP + D-Glucose 1-phosphate <=> Diphosphate + ADP-glucose (R00948, EC 2.7.7.27). Catalysed by glucose-1-phosphate adenylyltransferase: J4E96_07285.
2. ADP-glucose <=> Amylose. Reaction R02421. No gene is listed for this step.
3. Amylose <=> Starch (R02110, EC 2.4.1.18). Catalysed by 1,4-alpha-glucan branching enzyme: glgB (J4E96_15460).
4. Starch <=> Maltodextrin. Starch + n H2O <=> (n+1) Maltodextrin (R11261, EC 3.2.1.68). Catalysed by isoamylase: glgX (J4E96_13055), glgX (J4E96_15430).
5. Maltodextrin <=> 1-alpha-D-[(1->4)-alpha-D-Glucosyl](n-1)-alpha-D-glucopyranoside (R01824, EC 5.4.99.15). Catalysed by (1->4)-alpha-D-glucan 1-alpha-D-glucosylmutase: treY (J4E96_13060).
6. 1-alpha-D-[(1->4)-alpha-D-Glucosyl](n-1)-alpha-D-glucopyranoside <=> alpha,alpha-Trehalose. 1-alpha-D-[(1->4)-alpha-D-Glucosyl](n-1)-alpha-D-glucopyranoside + H2O <=> alpha,alpha-Trehalose + Maltodextrin (R11256, EC 3.2.1.141). Catalysed by maltooligosyltrehalose trehalohydrolase: treZ (J4E96_13065).

Reaction sequence 54 (genes listed for only part of it)
1. UDP <=> dUDP. Reaction R02018 (J4E96_18895, nrdE, J4E96_18900, nrdF), as in step 7 of reaction sequence 9.
2. dUDP <=> dUTP. Reaction R02331 (ndk), as in step 8 of reaction sequence 9.
3. dUTP <=> dUMP. dUTP + H2O <=> dUMP + Diphosphate (R02100, EC 3.6.1.23). Catalysed by dUTP diphosphatase: dut (J4E96_13230).
4. dUMP <=> dTMP. dUMP + 5,10-Methylenetetrahydrofolate <=> Dihydrofolate + dTMP (R02101, EC 2.1.1.45). Catalysed by thymidylate synthase: J4E96_06420.
5. dTMP <=> dTDP. Reaction R02094. No gene is listed for this step.
6. dTDP <=> dTTP. ATP + dTDP <=> ADP + dTTP (R02093, EC 2.7.4.6). Catalysed by nucleoside-diphosphate kinase: ndk.

Reaction sequence 55 (genes listed for only part of it)
1. Uracil <=> 5,6-Dihydrouracil. Reaction R00978 or R00977. No gene is listed for this step.
2. 5,6-Dihydrouracil <=> 3-Ureidopropionate. 5,6-Dihydrouracil + H2O <=> 3-Ureidopropionate (R02269, EC 3.5.2.2). Catalysed by dihydropyrimidinase: hydA (J4E96_05955).
3. 3-Ureidopropionate <=> beta-Alanine. 3-Ureidopropionate + H2O <=> beta-Alanine + CO2 + Ammonia (R00905, EC 3.5.1.6). Catalysed by beta-ureidopropionase: J4E96_05950.
4. New starting compound: Thymine <=> (R)-5,6-Dihydrothymine. Reaction R01415 or R11026. No gene is listed for this step.
5. (R)-5,6-Dihydrothymine <=> (R)-3-Ureidoisobutyrate. (R)-5,6-Dihydrothymine + H2O <=> (R)-3-Ureidoisobutyrate (R03055, EC 3.5.2.2). Catalysed by dihydropyrimidinase: hydA.
6. (R)-3-Ureidoisobutyrate <=> (R)-3-Amino-2-methylpropanoate. (R)-3-Ureidoisobutyrate + H2O <=> (R)-3-Amino-2-methylpropanoate + CO2 + Ammonia (R04666, EC 3.5.1.6). Catalysed by beta-ureidopropionase: J4E96_05950.

Reaction sequence 56 (genes listed for only part of it)
1. 5-Amino-6-(1-D-ribitylamino)uracil <=> 5-Amino-5-(4-hydroxybenzyl)-6-(D-ribitylimino)-5,6-dihydrouracil. Reaction R12161. No gene is listed for this step.
2. 5-Amino-5-(4-hydroxybenzyl)-6-(D-ribitylimino)-5,6-dihydrouracil <=> 7,8-Didemethyl-8-hydroxy-5-deazariboflavin. Reaction R12162. No gene is listed for this step.
3. New starting compound: (2S)-2-Phospholactate <=> (2S)-Lactyl-2-diphospho-5'-guanosine. (2S)-2-Phospholactate + GTP <=> (2S)-Lactyl-2-diphospho-5'-guanosine + Diphosphate (R09397, EC 2.7.7.68). Catalysed by 2-phospho-L-lactate/phosphoenolpyruvate guanylyltransferase: cofC (J4E96_05900).
4. (2S)-Lactyl-2-diphospho-5'-guanosine + 7,8-Didemethyl-8-hydroxy-5-deazariboflavin <=> Coenzyme F420-0. 7,8-Didemethyl-8-hydroxy-5-deazariboflavin + (2S)-Lactyl-2-diphospho-5'-guanosine <=> Coenzyme F420-0 + GMP (R09398, EC 2.7.8.28). Catalysed by LPPG:FO 2-phospho-L-lactate transferase: J4E96_05905.
5. Coenzyme F420-0 <=> Coenzyme F420-1. Coenzyme F420-0 + GTP + L-Glutamate <=> Coenzyme F420-1 + GDP + Orthophosphate (R09399, EC 6.3.2.31). Catalysed by dehydro coenzyme F420 reductase / coenzyme F420-0:L-glutamate ligase / coenzyme F420-1:gamma-L-glutamate ligase: J4E96_05755.
6. Coenzyme F420-1 <=> Coenzyme F420. Coenzyme F420-1 + GTP + L-Glutamate <=> Coenzyme F420 + GDP + Orthophosphate (R09400, EC 6.3.2.34). Catalysed by dehydro coenzyme F420 reductase / coenzyme F420-0:L-glutamate ligase / coenzyme F420-1:gamma-L-glutamate ligase: J4E96_05755.

Reaction sequence 57 (genes listed for only part of it)
1. Xanthine <=> Urate. Reaction R02103 or R02107. No gene is listed for this step.
2. Urate <=> 5-Hydroxyisourate. Urate + Oxygen + H2O <=> 5-Hydroxyisourate + Hydrogen peroxide (R02106, EC 1.7.3.3). Catalysed by urate oxidase: pucL (J4E96_12620).
3. 5-Hydroxyisourate <=> 5-Hydroxy-2-oxo-4-ureido-2,5-dihydro-1H-imidazole-5-carboxylate. 5-Hydroxyisourate + H2O <=> 5-Hydroxy-2-oxo-4-ureido-2,5-dihydro-1H-imidazole-5-carboxylate (R06601, EC 3.5.2.17). Catalysed by 5-hydroxyisourate hydrolase: uraH (J4E96_12635).
4. 5-Hydroxy-2-oxo-4-ureido-2,5-dihydro-1H-imidazole-5-carboxylate <=> (S)-Allantoin. 5-Hydroxy-2-oxo-4-ureido-2,5-dihydro-1H-imidazole-5-carboxylate <=> (S)-Allantoin + CO2 (R06604, EC 4.1.1.97). Catalysed by 2-oxo-4-hydroxy-4-carboxy-5-ureidoimidazoline decarboxylase: uraD (J4E96_12640).
5. (S)-Allantoin <=> Allantoate. (S)-Allantoin + H2O <=> Allantoate (R02425, EC 3.5.2.5). Catalysed by allantoinase: allB (J4E96_12600).
6. Allantoate <=> Urea. Reaction R02422. No gene is listed for this step.

Reaction sequence 58 (genes listed for only part of it)
1. Acetyl-CoA <=> Malonyl-CoA. ATP + Acetyl-CoA + HCO3- <=> ADP + Orthophosphate + Malonyl-CoA (R00742, EC 6.4.1.2). Catalysed by acetyl-CoA/propionyl-CoA/long-chain acyl-CoA carboxylase, biotin carboxylase, biotin carboxyl carrier protein: J4E96_15795.
2. Malonyl-CoA <=> Malonyl-[acyl-carrier protein]. Malonyl-CoA + Acyl-carrier protein <=> CoA + Malonyl-[acyl-carrier protein] (R01626, EC 2.3.1.39). Catalysed by [acyl-carrier-protein] S-malonyltransferase: J4E96_13810.
3. From the substrate of step 1: Acetyl-CoA <=> Acetyl-[acyl-carrier protein]. Reaction R01624. No gene is listed for this step.
4. Acetyl-[acyl-carrier protein] + Malonyl-[acyl-carrier protein] <=> Acetoacetyl-[acp]. Acetyl-[acyl-carrier protein] + Malonyl-[acyl-carrier protein] <=> Acetoacetyl-[acp] + CO2 + Acyl-carrier protein (R04355, EC 2.3.1.179). Catalysed by 3-oxoacyl-[acyl-carrier-protein] synthase II: J4E96_13825.
* Alternative to steps 3-4: Acetyl-CoA + Malonyl-[acyl-carrier protein] <=> Acetoacetyl-[acp]. Acetyl-CoA + Malonyl-[acyl-carrier protein] <=> Acetoacetyl-[acp] + CoA + CO2 (R10707, EC 2.3.1.180). Catalysed by 3-oxoacyl-[acyl-carrier-protein] synthase III: J4E96_13815.

Reaction sequence 59 (genes listed for only part of it)
1. GTP <=> (8S)-3',8-Cyclo-7,8-dihydroguanosine 5'-triphosphate. GTP + S-Adenosyl-L-methionine + Reduced acceptor <=> (8S)-3',8-Cyclo-7,8-dihydroguanosine 5'-triphosphate + 5'-Deoxyadenosine + L-Methionine + Acceptor (R09394, EC 4.1.99.22). Catalysed by GTP 3',8-cyclase: moaA (J4E96_10175).
2. (8S)-3',8-Cyclo-7,8-dihydroguanosine 5'-triphosphate <=> Precursor Z. (8S)-3',8-Cyclo-7,8-dihydroguanosine 5'-triphosphate + H2O <=> Precursor Z + Diphosphate (R11372, EC 4.6.1.17). Catalysed by cyclic pyranopterin monophosphate synthase: moaC (J4E96_19910).
3. Precursor Z <=> Molybdopterin. Precursor Z + 2 Thiocarboxy-[sulfur-carrier protein] <=> Molybdopterin + 2 Sulfur-carrier protein (R09395, EC 2.8.1.12). Catalysed by molybdopterin synthase catalytic subunit: J4E96_10630.
4. Molybdopterin <=> Adenylated molybdopterin. Reaction R09726. No gene is listed for this step.
5. Adenylated molybdopterin <=> Molybdoenzyme molybdenum cofactor. Adenylated molybdopterin + Molybdate <=> Molybdoenzyme molybdenum cofactor + AMP + H2O (R09735, EC 2.10.1.1). Catalysed by molybdopterin molybdotransferase: J4E96_10640, J4E96_16785.

Reaction sequence 60
1. L-Ornithine <=> L-Glutamate 5-semialdehyde. L-Ornithine + 2-Oxoglutarate <=> L-Glutamate 5-semialdehyde + L-Glutamate (R00667, EC 2.6.1.13). Catalysed by ornithine--oxo-acid transaminase: rocD (J4E96_16895).
2. L-Glutamate 5-semialdehyde <=> (S)-1-Pyrroline-5-carboxylate. L-Glutamate 5-semialdehyde <=> (S)-1-Pyrroline-5-carboxylate + H2O (R03314). Non-enzymatic.
3. (S)-1-Pyrroline-5-carboxylate <=> L-Proline. L-Proline + NAD+ <=> (S)-1-Pyrroline-5-carboxylate + NADH + H+ (R01248, EC 1.5.1.2). Catalysed by pyrroline-5-carboxylate reductase: J4E96_18080. Alternatively: Reaction R01251 (J4E96_18080), as in step 4 of reaction sequence 34.
4. L-Proline <=> (S)-1-Pyrroline-5-carboxylate. Reaction R01253 (J4E96_04130), as in step 1 of reaction sequence 39.

Reaction sequence 61 (genes listed for only part of it)
1. AMP <=> IMP. Reaction R00181. No gene is listed for this step.
2. IMP <=> Inosine. IMP + H2O <=> Inosine + Orthophosphate (R01126, EC 3.1.3.5). Catalysed by 5'-nucleotidase: J4E96_00715.
3. From the substrate of step 1: AMP <=> Adenosine. AMP + H2O <=> Adenosine + Orthophosphate (R00183, EC 3.1.3.5). Catalysed by 5'-nucleotidase: J4E96_00715.

The pathway described above: Metabolic pathways - Pengzhenrongella sicca
KEGG pathway psic01100
